Glycerophospholipid metabolism in Gardnerella vaginalis JCP8481A
Subsystem of 1261069.4 (emmamglass/bacterialvaginosis_interactions), a genome-scale metabolic model of Gardnerella vaginalis JCP8481A. It holds 7 reactions and 6 genes.
The model file names no subsystems; reactions are grouped by the subsystem or pathway that their identifiers have in BiGG, VMH, KEGG or MetaCyc, so a group may be only a fragment of its pathway.
Identifiers like gva:HMPREF0424_0805 are KEGG genes, often of other species, which seem to stand in for this genome's matching genes.

1. CTP:phosphatidate cytidyltransferase (rxn06043_c), EC 2.7.7.41
   CTP + 1,2-diacyl-sn-glycerol 3-phosphate <-> PPi + CDP-diacylglycerol  (cytosol)
   Genes: gva:HMPREF0424_0805

2. CDPdiacylglycerol:sn-glycerol-3-phosphate 3-phosphatidyltransferase (rxn06045_c), EC 2.7.8.5
   Glycerol-3-phosphate + CDP-diacylglycerol <-> CMP + Phosphatidylglycerophosphate + H+  (cytosol)
   Genes: gva:HMPREF0424_1023 or gva:HMPREF0424_0840

3. Cdp-Diacylglycerol:Phosphatidylglycerol 3-Phosphatidyltransferase (rxn06081_c), EC 2.7.8.-
   Phosphatidylglycerol + CDP-diacylglycerol <-> Cardiolipin + CMP + H+  (cytosol)
   Genes: gva:HMPREF0424_0802

4. cardiolipin synthase (rxn07267_c), EC 2.7.8.-
   2 Phosphatidylglycerol <-> Glycerol + Cardiolipin  (cytosol)
   Genes: xph:XppCFBP6546_13635

5. 1.1.1.8-RXN (rxn37873_c), EC 1.1.1.94
   NAD + Glycerol-3-phosphate <-> NADH + H+ + Glycerone-phosphate  (cytosol)
   Genes: gva:HMPREF0424_1234

6. Glycerol-3-Phosphate Dehydrogenase (Nad(P)+)-(Nadp) (rxn31786_c), EC 1.1.1.94
   NADP + Glycerol-3-phosphate <-> NADPH + H+ + Glycerone-phosphate  (cytosol)
   Genes: gva:HMPREF0424_1234

7. CTP:sn-glycerol-3-phosphate cytidylyltransferase (rxn00621_c), EC 2.7.7.39
   CTP + Glycerol-3-phosphate <-> PPi + CDPglycerol  (cytosol)